adipate biosynthesis in an organism or community that the file does not name
Subsystem of GCA_036503815.1 (dienerlab/2026_strain_course), a genome-scale metabolic model of an organism or community that the file does not name. It holds 44 reactions and 7 genes.

1. Succinate:CoA ligase (ADP-forming), EC 6.2.1.5
   ATP + CoA + Succinate ⇌ Phosphate + ADP + Succinyl-CoA  (cytosol)
   Genes: AP027764_1_3108 and AP027764_1_3109

2. Succinyl-CoA:acetyl-CoA C-acyltransferase, EC 2.3.1.16, 2.3.1.9
   CoA + 3-Oxoadipyl-CoA → Acetyl-CoA + Succinyl-CoA  (cytosol)
   Genes: AP027764_1_1451 or AP027764_1_4415 or AP027764_1_939

3. (S)-3-Hydroxybutanoyl-CoA:NAD+ oxidoreductase, EC 1.1.1.35
   NAD + (S)-3-Hydroxybutyryl-CoA ⇌ H+ + NADH + Acetoacetyl-CoA  (cytosol)
   Genes: AP027764_1_1452 or AP027764_1_4414

4. Itaconate:CoA ligase (ADP-forming), EC 6.2.1.5
   H+ + ATP + CoA + Itaconate ⇌ Phosphate + ADP + Itaconyl-CoA  (cytosol)
   Genes: AP027764_1_3108 and AP027764_1_3109

5. 3-Hydroxypropionyl-CoA hydro-lyase, EC 4.2.1.17
   3-Hydroxypropanoyl-CoA ⇌ H2O + Acrylyl-CoA  (cytosol)
   Genes: AP027764_1_1452 or AP027764_1_4414

6. 3-Hydroxyisopentyl-CoA hydro-lyase, EC 4.2.1.17
   3-Hydroxyisovaleryl-CoA ⇌ H2O + H+ + Dimethylacryloyl-CoA  (cytosol)
   Genes: AP027764_1_1452 or AP027764_1_4414

7. (S)-3-Hydroxydodecanoyl-CoA hydro-lyase, EC 4.2.1.17
   (S)-3-Hydroxydodecanoyl-CoA ⇌ H2O + (2E)-Dodecenoyl-CoA  (cytosol)
   Genes: AP027764_1_1452 or AP027764_1_4414

8. (2S,3S)-3-Hydroxy-2-methylbutanoyl-CoA hydro-liase, EC 4.2.1.17
   2-methyl-3-hydroxy-butyryl-CoA ⇌ H2O + Tiglyl-CoA  (cytosol)
   Genes: AP027764_1_1452 or AP027764_1_4414

9. Enoyl-CoA-hydratase-1, EC 4.2.1.17
   H2O + H+ + Tiglyl-CoA ⇌ 3-Hydroxy-2-methyl-butyryl-CoA  (cytosol)
   Genes: AP027764_1_1452 or AP027764_1_4414

10. (S)-3-Hydroxyisobutyryl-CoA hydro-lyase, EC 4.2.1.17
   H2O + Methacrylyl-CoA ⇌ (S)-3-Hydroxyisobutyryl-CoA  (cytosol)
   Genes: AP027764_1_1452 or AP027764_1_4414

11. (S)-3-Hydroxyhexadecanoyl-CoA:NAD+ oxidoreductase, EC 1.1.1.35
   NAD + (S)-3-Hydroxyhexadecanoyl-CoA ⇌ H+ + NADH + 3-Oxopalmitoyl-CoA  (cytosol)
   Genes: AP027764_1_1452 or AP027764_1_4414

12. (S)-3-Hydroxyhexadecanoyl-CoA hydro-lyase, EC 4.2.1.17
   (S)-3-Hydroxyhexadecanoyl-CoA ⇌ H2O + (2E)-Hexadecenoyl-CoA  (cytosol)
   Genes: AP027764_1_1452 or AP027764_1_4414

13. (S)-3-Hydroxydodecanoyl-CoA:NAD+ oxidoreductase, EC 1.1.1.35
   NAD + (S)-3-Hydroxydodecanoyl-CoA ⇌ H+ + NADH + 3-Oxododecanoyl-CoA  (cytosol)
   Genes: AP027764_1_1452 or AP027764_1_4414

14. (S)-Hydroxydecanoyl-CoA:NAD+ oxidoreductase, EC 1.1.1.35
   NAD + (S)-Hydroxydecanoyl-CoA ⇌ H+ + NADH + 3-Oxodecanoyl-CoA  (cytosol)
   Genes: AP027764_1_1452 or AP027764_1_4414

15. (S)-Hydroxydecanoyl-CoA hydro-lyase, EC 4.2.1.17
   (S)-Hydroxydecanoyl-CoA ⇌ H2O + (2E)-Decenoyl-CoA  (cytosol)
   Genes: AP027764_1_1452 or AP027764_1_4414

16. (S)-Hydroxyoctanoyl-CoA:NAD+ oxidoreductase, EC 1.1.1.35
   NAD + (S)-Hydroxyoctanoyl-CoA ⇌ H+ + NADH + 3-Oxooctanoyl-CoA  (cytosol)
   Genes: AP027764_1_1452 or AP027764_1_4414

17. (S)-Hydroxyoctanoyl-CoA hydro-lyase, EC 4.2.1.17
   (S)-Hydroxyoctanoyl-CoA ⇌ H2O + (2E)-Octenoyl-CoA  (cytosol)
   Genes: AP027764_1_1452 or AP027764_1_4414

18. (S)-Hydroxyhexanoyl-CoA:NAD+ oxidoreductase, EC 1.1.1.35
   NAD + (S)-Hydroxyhexanoyl-CoA ⇌ H+ + NADH + 3-Oxohexanoyl-CoA  (cytosol)
   Genes: AP027764_1_1452 or AP027764_1_4414

19. (S)-Hydroxyhexanoyl-CoA hydro-lyase, EC 4.2.1.17
   (S)-Hydroxyhexanoyl-CoA ⇌ H2O + (2E)-Hexenoyl-CoA  (cytosol)
   Genes: AP027764_1_1452 or AP027764_1_4414

20. 3alpha,7alpha,24-trihydroxy-5beta-cholestanoyl-CoA:NAD+ oxidoreductase, EC 1.1.1.35
   NAD + 3alpha,7alpha,24-Trihydroxy-5beta-cholestanoyl-CoA ⇌ H+ + NADH + 3alpha,7alpha-Dihydroxy-5beta-24-oxocholestanoyl-CoA  (cytosol)
   Genes: AP027764_1_1452 or AP027764_1_4414

21. 3alpha,7alpha,12alpha,24-tetrahydroxy-5beta-cholestanoyl-CoA:NAD+ oxidoreductase, EC 1.1.1.35
   NAD + 3alpha,7alpha,12alpha,24-Tetrahydroxy-5beta-cholestanoyl-CoA ⇌ H+ + NADH + 3alpha,7alpha,12alpha-Trihydroxy-5beta-24-oxocholestanoyl-CoA  (cytosol)
   Genes: AP027764_1_1452 or AP027764_1_4414

22. 3alpha,7alpha,12alpha,24-tetrahydroxy-5beta-cholestanoyl-CoA:NAD+ oxidoreductase, EC 1.1.1.35
   NAD + (24R,25R)-3alpha,7alpha,12alpha,24-Tetrahydroxy-5beta-cholestan-26- oyl-CoA ⇌ H+ + NADH + 3alpha,7alpha,12alpha-Trihydroxy-5beta-24-oxocholestanoyl-CoA  (cytosol)
   Genes: AP027764_1_1452 or AP027764_1_4414

23. (3S)-3-Hydroxyacyl-CoA:NAD+ oxidoreductase, EC 1.1.1.35
   NAD + (Hydroxymethylphenyl)succinyl-CoA ⇌ H+ + NADH + Benzoylsuccinyl-CoA  (cytosol)
   Genes: AP027764_1_1452 or AP027764_1_4414

24. cis-2-Methyl-5-isopropylhexa-2,5-dienoyl-CoA hydro-lyase, EC 4.2.1.17
   H2O + cis-2-Methyl-5-isopropylhexa-2,5-dienoyl-CoA ⇌ 3-Hydroxy-2,6-dimethyl-5-methylene-heptanoyl-CoA  (cytosol)
   Genes: AP027764_1_1452 or AP027764_1_4414

25. trans-2-Methyl-5-isopropylhexa-2,5-dienoyl-CoA hydro-lyase, EC 4.2.1.17
   H2O + trans-2-Methyl-5-isopropylhexa-2,5-dienoyl-CoA ⇌ 3-Hydroxy-2,6-dimethyl-5-methylene-heptanoyl-CoA  (cytosol)
   Genes: AP027764_1_1452 or AP027764_1_4414

26. (S)-3-hydroxyacyl-CoA:NAD+ oxidoreductase, EC 1.1.1.35
   H+ + NADH + 3-Oxoadipyl-CoA → NAD + (3S)-3-Hydroxyadipyl-CoA  (cytosol)
   Genes: AP027764_1_1452 or AP027764_1_4414

27. (3S)-3-hydroxyacyl-CoA hydro-lyase, EC 4.2.1.17
   H2O + 5-Carboxy-2-pentenoyl-CoA ⇌ H+ + (3S)-3-Hydroxyadipyl-CoA  (cytosol)
   Genes: AP027764_1_1452 or AP027764_1_4414

28. (3S)-3-Hydroxyacyl-CoA:NAD+ oxidoreductase, EC 1.1.1.35
   NAD + (S)-3-Hydroxyacyl-CoA ⇌ H+ + NADH + 3-Oxoacyl-CoA  (cytosol)
   Genes: AP027764_1_1452 or AP027764_1_4414

29. (3S)-3-Hydroxyacyl-CoA hydro-lyase, EC 4.2.1.17
   (S)-3-Hydroxyacyl-CoA ⇌ H2O + trans-2-Enoyl-CoA  (cytosol)
   Genes: AP027764_1_1452 or AP027764_1_4414

30. (3R)-3-Hydroxyacyl-CoA hydro-lyase, EC 4.2.1.17
   (R)-3-Hydroxyacyl-CoA ⇌ H2O + cis-2,3-Dehydroacyl-CoA  (cytosol)
   Genes: AP027764_1_1452 or AP027764_1_4414

31. (S)-3-Hydroxytetradecanoyl-CoA:NAD+ oxidoreductase, EC 1.1.1.35
   H+ + NADH + 3-Oxotetradecanoyl-CoA → NAD + (S)-3-Hydroxytetradecanoyl-CoA  (cytosol)
   Genes: AP027764_1_1452 or AP027764_1_4414

32. (S)-3-Hydroxytetradecanoyl-CoA hydro-lyase, EC 4.2.1.17
   (S)-3-Hydroxytetradecanoyl-CoA ⇌ H2O + (2E)-Tetradecenoyl-CoA  (cytosol)
   Genes: AP027764_1_1452 or AP027764_1_4414

33. rxn07679, EC 4.2.1.17
   3-Hydroxy-OPC8-CoA ⇌ H2O + trans-2-Enoyl-OPC8-CoA  (cytosol)
   Genes: AP027764_1_1452 or AP027764_1_4414

34. rxn07680, EC 1.1.1.35
   NAD + 3-Hydroxy-OPC8-CoA ⇌ H+ + NADH + 3-Oxo-OPC8-CoA  (cytosol)
   Genes: AP027764_1_1452 or AP027764_1_4414

35. rxn07683, EC 4.2.1.17
   3-Hydroxy-OPC6-CoA ⇌ H2O + trans-2-Enoyl-OPC6-CoA  (cytosol)
   Genes: AP027764_1_1452 or AP027764_1_4414

36. rxn07684, EC 1.1.1.35
   NAD + 3-Hydroxy-OPC6-CoA ⇌ H+ + NADH + 3-Oxo-OPC6-CoA  (cytosol)
   Genes: AP027764_1_1452 or AP027764_1_4414

37. rxn07687, EC 4.2.1.17
   3-Hydroxy-OPC4-CoA ⇌ H2O + trans-2-Enoyl-OPC4-CoA  (cytosol)
   Genes: AP027764_1_1452 or AP027764_1_4414

38. rxn07688, EC 1.1.1.35
   NAD + 3-Hydroxy-OPC4-CoA ⇌ H+ + NADH + 3-Oxo-OPC4-CoA  (cytosol)
   Genes: AP027764_1_1452 or AP027764_1_4414

39. 3-hydroxy-5-methylhex-4-enoyl-CoA hydro-lyase, EC 4.2.1.17
   H2O + (2E)-5-Methylhexa-2,4-dienoyl-CoA ⇌ 3-Hydroxy-5-methylhex-4-enoyl-CoA  (cytosol)
   Genes: AP027764_1_1452 or AP027764_1_4414

40. 3-hydroxy-5-methylhex-4-enoyl-CoA:NAD+ oxidoreductase, EC 1.1.1.35
   NAD + 3-Hydroxy-5-methylhex-4-enoyl-CoA ⇌ H+ + NADH + 5-Methyl-3-oxo-4-hexenoyl-CoA  (cytosol)
   Genes: AP027764_1_1452 or AP027764_1_4414

41. 3-hydroxyacyl-CoA dehydratase (3-hydroxyoctadecanoyl-CoA), EC 4.2.1.17
   (S)-3-Hydroxyoctadecanoyl-CoA ⇌ H2O + (2E)-Octadecenoyl-CoA  (cytosol)
   Genes: AP027764_1_1452 or AP027764_1_4414

42. 3-hydroxyacyl-CoA dehydrogenase (3-oxooctadecanoyl-CoA), EC 1.1.1.35
   NAD + (S)-3-Hydroxyoctadecanoyl-CoA → H+ + NADH + 3-Oxostearoyl-CoA  (cytosol)
   Genes: AP027764_1_1452 or AP027764_1_4414

43. Enoyl-CoA hydratase, EC 4.2.1.17
   H2O + H+ + Methacrylyl-CoA ⇌ 3-Hydroxyisobutyryl-CoA  (cytosol)
   Genes: AP027764_1_1452 or AP027764_1_4414

44. 3-Hydroxy-2-methylpropanoate:NAD+ oxidoreductase, EC 1.1.1.35
   NAD + (2R)-3-hydroxy-2-methylpropanoate ⇌ H+ + NADH + (2S)-2-methyl-3-oxopropanoate  (cytosol)
   Genes: AP027764_1_1452 or AP027764_1_4414